# Cardiolipin Biosynthesis CL(16:1(9Z)/18:1(11Z)/22:5(7Z,10Z,13Z,16Z,19Z)/18:1(9Z)) (SMP0027679, PW028556)

Organism: Homo sapiens
Category: Metabolite Pathway / Metabolic

## Description
Cardiolipin (CL) is an important component of the inner mitochondrial membrane where it constitutes about 20% of the total lipid composition. It is essential for the optimal function of numerous enzymes that are involved in mitochondrial energy metabolism. (Wikipedia) Cardiolipin biosynthesis occurs mainly in the mitochondria, but there also exists an alternative synthesis route for CDP-diacylglycerol that takes place in the endoplasmic reticulum. This second route may supplement this pathway. All membrane-localized enzymes are coloured dark green in the image. First, dihydroxyacetone phosphate (or glycerone phosphate) from glycolysis is used by the cytosolic enzyme glycerol-3-phosphate dehydrogenase [NAD(+)] to synthesize sn-glycerol 3-phosphate. Second, the mitochondrial outer membrane enzyme glycerol-3-phosphate acyltransferase esterifies an acyl-group to the sn-1 position of sn-glycerol 3-phosphate to form 1-acyl-sn-glycerol 3-phosphate (lysophosphatidic acid or LPA). Third, the enzyme 1-acyl-sn-glycerol-3-phosphate acyltransferase converts LPA into phosphatidic acid (PA or 1,2-diacyl-sn-glycerol 3-phosphate) by esterifying an acyl-group to the sn-2 position of the glycerol backbone. PA is then transferred to the inner mitochondrial membrane to continue cardiolipin synthesis. Fourth, magnesium-dependent phosphatidate cytidylyltransferase catalyzes the conversion of PA into CDP-diacylglycerol. Fifth, CDP-diacylglycerol--glycerol-3-phosphate 3-phosphatidyltransferase synthesizes phosphatidylglycerophosphate (PGP). Sixth, phosphatidylglycerophosphatase and protein-tyrosine phosphatase dephosphorylates PGP to form phosphatidylglycerol (PG). Last, cardiolipin synthase catalyzes the synthesis of cardiolipin by transferring a phosphatidyl group from a second CDP-diacylglycerol to PG. It requires a divalent metal cation cofactor.

## Steps
1. NADH + Dihydroxyacetone phosphate + Hydrogen Ion => NAD + Glycerol 3-phosphate; enzyme: Glycerol-3-phosphate dehydrogenase [NAD(+)], cytoplasmic (GPD1)
2. Palmitoleyl-CoA + Glycerol 3-phosphate => Coenzyme A + LPA(16:1(9Z)/0:0); enzyme: Glycerol-3-phosphate acyltransferase 1, mitochondrial (GPAM)
3. LPA(16:1(9Z)/0:0) + cis-Vaccenoyl-CoA => Coenzyme A + PA(16:1(9Z)/18:1(11Z)); enzyme: 1-acyl-sn-glycerol-3-phosphate acyltransferase epsilon (AGPAT5)
4. PA(16:1(9Z)/18:1(11Z)) + Cytidine triphosphate => CDP-DG(16:1(9Z)/18:1(11Z)) + Pyrophosphate; enzyme: Phosphatidate cytidylyltransferase 2 (CDS2); EC 2.7.7.41
5. CDP-DG(16:1(9Z)/18:1(11Z)) + Glycerol 3-phosphate => Cytidine monophosphate + PGP(16:1(9Z)/18:1(11Z)); enzyme: CDP-diacylglycerol--glycerol-3-phosphate 3-phosphatidyltransferase, mitochondrial (PGS1); EC 2.7.8.5
6. Water + PGP(16:1(9Z)/18:1(11Z)) => PG(16:1(9Z)/18:1(11Z)) + Phosphate; enzyme: Phosphatidylglycerophosphatase and protein-tyrosine phosphatase 1 (PTPMT1)
7. CDP-DG(22:5(7Z,10Z,13Z,16Z,19Z)/18:1(9Z)) + PG(16:1(9Z)/18:1(11Z)) => Cytidine monophosphate + CL(16:1(9Z)/18:1(11Z)/22:5(7Z,10Z,13Z,16Z,19Z)/18:1(9Z)); enzyme: Cardiolipin synthase (CRLS1)

## Linked pathways
Glycolysis via Dihydroxyacetone phosphate

## Proteins
Phosphatidate cytidylyltransferase 2 (CDS2, O95674); Cardiolipin synthase (CRLS1, Q9UJA2); CDP-diacylglycerol--glycerol-3-phosphate 3-phosphatidyltransferase, mitochondrial (PGS1, Q32NB8); Glycerol-3-phosphate acyltransferase 1, mitochondrial (GPAM, Q9HCL2); Glycerol-3-phosphate dehydrogenase [NAD(+)], cytoplasmic (GPD1, P21695); Phosphatidylglycerophosphatase and protein-tyrosine phosphatase 1 (PTPMT1, Q8WUK0); 1-acyl-sn-glycerol-3-phosphate acyltransferase epsilon (AGPAT5, Q9NUQ2)

## Metabolites
CDP-DG(16:1(9Z)/18:1(11Z)); CDP-DG(22:5(7Z,10Z,13Z,16Z,19Z)/18:1(9Z)); CL(16:1(9Z)/18:1(11Z)/22:5(7Z,10Z,13Z,16Z,19Z)/18:1(9Z)); Coenzyme A; Cytidine monophosphate; Cytidine triphosphate; Dihydroxyacetone phosphate; Glycerol 3-phosphate; Hydrogen Ion; LPA(16:1(9Z)/0:0); NAD; NADH; PA(16:1(9Z)/18:1(11Z)); PG(16:1(9Z)/18:1(11Z)); PGP(16:1(9Z)/18:1(11Z)); Palmitoleyl-CoA; Phosphate; Pyrophosphate; Water; cis-Vaccenoyl-CoA

## References
PMID 16678169, PMID 21173190, PMID 22409430, PMID 18238778, PMID 16460752, PMID 24549054, PMID 7772607, PMID 14702039, PMID 17974005